One subsystem of AGORA2 Streptococcus mutans 24, a genome-scale metabolic model of Streptococcus mutans 24, version 2.01: 22 reactions and 16 genes.

1. Carbamoyl-Phosphate Synthase (Glutamine-Hydrolysing), EC 6.3.5.5
   2 ATP + L-glutamine + Water + Bicarbonate → 2 ADP + Carbamoyl phosphate + L-glutamate + 2 proton + hydrogenphosphate  (cytosol)
   Genes: 857107.3.1885_4.peg or 857107.3.1886_1.peg

2. aspartate carbamoyltransferase, EC 2.1.3.2
   L-aspartate + Carbamoyl phosphate → N-Carbamoyl-L-aspartate + proton + hydrogenphosphate  (cytosol)
   Genes: 857107.3.1884_5.peg

3. Dihydroorotase, EC 3.5.2.3
   (S)-dihydroorotate + Water ⇌ N-Carbamoyl-L-aspartate + proton  (cytosol)
   Genes: 857107.3.1189_6.peg

4. CTP Synthase (Glutamine), EC 6.3.4.2
   ATP + L-glutamine + Water + UTP → ADP + CTP + L-glutamate + 2 proton + hydrogenphosphate  (cytosol)
   Genes: 857107.3.508_19.peg

5. Fumarate dependent DHORD, EC 1.3.98.1
   (S)-dihydroorotate + Fumarate → Orotate + Succinate  (cytosol)
   Genes: 857107.3.1768_9.peg

6. Orotidine-5-phosphate pyrophosphate phosphoribosyltransferase, EC 2.4.2.10
   Orotate + 5-Phospho-alpha-D-ribose 1-diphosphate → Orotidine 5-phosphate + Diphosphate  (cytosol)
   Genes: 857107.3.1565_13.peg

7. Orotidine-5-Phosphate Decarboxylase, EC 4.1.1.23
   proton + Orotidine 5-phosphate → Carbon dioxide + UMP  (cytosol)
   Genes: 857107.3.1566_14.peg

8. Uridine Kinase (ATP:Uridine), EC 2.7.1.213, 2.7.1.48
   ATP + Uridine → ADP + proton + UMP  (cytosol)
   Genes: SMU99_RS00605 or udk

9. cytidine kinase (dCTP:Cytidine), EC 2.7.1.48
   Cytidine + dCTP → CMP + dCDP + proton  (cytosol)
   Genes: SMU99_RS00605

10. cytidine kinase (dUTP:Cytidine), EC 2.7.1.48
   Cytidine + dUTP → CMP + dUDP + proton  (cytosol)
   Genes: SMU99_RS00605

11. cytidine kinase (dATP:Cytidine), EC 2.7.1.48
   Cytidine + dATP → CMP + dADP + proton  (cytosol)
   Genes: SMU99_RS00605

12. cytidine kinase (dGTP:Cytidine), EC 2.7.1.48
   Cytidine + dGTP → CMP + dGDP + proton  (cytosol)
   Genes: SMU99_RS00605

13. cytidine kinase (dTTP:Cytidine), EC 2.7.1.48
   Cytidine + dTTP → CMP + dTDP + proton  (cytosol)
   Genes: SMU99_RS00605

14. uridine kinase (GTP:Uridine), EC 2.7.1.48
   GTP + Uridine → GDP + proton + UMP  (cytosol)
   Genes: SMU99_RS00605 or udk

15. uridine kinase (ITP:Uridine), EC 2.7.1.48
   ITP(3-) + Uridine → proton + IDP(3-) + UMP  (cytosol)
   Genes: SMU99_RS00605 or udk

16. uridine kinase (UTP:Uridine), EC 2.7.1.48
   Uridine + UTP → proton + UDP + UMP  (cytosol)
   Genes: SMU99_RS00605

17. uridine kinase (dCTP:Uridine), EC 2.7.1.48
   dCTP + Uridine → dCDP + proton + UMP  (cytosol)
   Genes: SMU99_RS00605

18. uridine kinase (dUTP:Uridine), EC 2.7.1.48
   dUTP + Uridine → dUDP + proton + UMP  (cytosol)
   Genes: SMU99_RS00605

19. uridine kinase (dATP:Uridine), EC 2.7.1.48
   dATP + Uridine → dADP + proton + UMP  (cytosol)
   Genes: SMU99_RS00605

20. uridine kinase (dGTP:Uridine), EC 2.7.1.48
   dGTP + Uridine → dGDP + proton + UMP  (cytosol)
   Genes: SMU99_RS00605

21. uridine kinase (dTTP:Uridine), EC 2.7.1.48
   dTTP + Uridine → dTDP + proton + UMP  (cytosol)
   Genes: SMU99_RS00605

22. yUMP synthetase, EC 4.2.1.70
   alpha-D-Ribose 5-phosphate + uracil ⇌ Water + Pseudouridine 5-phosphate  (cytosol)
   Genes: (SMU99_RS07080 and SMU99_RS08025) or (unknown gene and SMU99_RS07280 and (I6L88_RS01220 or SMU99_RS05645) and unknown gene and SMU99_RS00490 and unknown gene)

Genes: 857107.3.1884_5.peg, 857107.3.1885_4.peg, 857107.3.1886_1.peg, 857107.3.508_19.peg, 857107.3.1768_9.peg, 857107.3.1189_6.peg, 857107.3.1566_14.peg, 857107.3.1565_13.peg, SMU99_RS00605, udk, SMU99_RS07080, SMU99_RS08025, SMU99_RS07280, I6L88_RS01220, SMU99_RS05645, SMU99_RS00490

Subsystem: Pyrimidine synthesis